Result_Arabidopsis_CoreModel (ankueken/SCC): genome-scale metabolic model of Arabidopsis thaliana
File Result_Arabidopsis_CoreModel.mat in the GitHub repository ankueken/SCC.

The model has 675 reactions, 407 metabolites and 633 genes. Metabolites by compartment: chloroplast 178, cytosol 122, mitochondrion 71, compartment p 34, compartment l 1, compartment i 1.

Subsystems (reactions, genes):
- transport: 192, 0
- export: 89, 0
- pyruvate metabolism: 21, 24
- nucleotide metabolism: 20, 21
- proline synthesis: 14, 7
- photorespiration: 13, 29
- glycolysis: 11, 28
- glutamate synthesis: 10, 9
- histidine synthesis: 10, 11
- IMP synthesis: 10, 12
- aspartate synthesis: 9, 11
- Calvin-Benson cycle, pentose phosphate pathway: 8, 6
- starch synthesis: 8, 15
- starch degradation: 8, 10
- gluconeogenesis, glycolysis: 8, 12
- pentose phosphate pathway: 8, 15
- arginine synthesis: 8, 8
- isoleucine synthesis: 8, 9
- import: 8, 0
- Calvin-Benson cycle, glycolysis: 7, 13
- Shikimate pathway: 7, 10
- glycine synthesis: 7, 17
- leucine synthesis: 7, 14
- lysine synthesis: 7, 11
- methionine synthesis: 7, 13
- light reactions: 6, 55
- alanine synthesis: 6, 4
- cysteine synthesis: 6, 13
- glutamate degradation: 6, 12
- tryptophan synthesis: 6, 15
- Calvin-Benson cycle: 5, 19
- sucrose synthesis, gluconeogenesis, glycolysis: 5, 10
- sucrose synthesis: 5, 6
- gluconeogenesis: 5, 11
- tricarboxylic acid cycle, glyoxylate cycle: 5, 8
- tricarboxylic acid cycle: 5, 16
- oxidative phosphorylation: 5, 66
- leucine synthesis, valine synthesis: 5, 4
- proline degradation: 5, 3
- UMP synthesis: 5, 4
- sucrose degradation: 4, 10
- pyrophosphate recycling: 4, 9
- THF recycling: 4, 4
- ADN salvage: 4, 10
- nitrate assimilation: 4, 4
- sulfur assimilation: 4, 11
- serine synthesis: 4, 6
- cellulose synthesis: 3, 10
- pyruvate decarboxylation: 3, 7
- glutamine synthesis: 3, 7
- methionine synthesis, threonine synthesis: 3, 4
- methionine synthesis, THF recycling: 3, 10
- phenylalanine synthesis, tyrosine synthesis: 3, 4
- GMP synthesis: 3, 5
- maintenance: 3, 0
- sucrose synthesis, sucrose degradation, gluconeogenesis: 2, 3
- sucrose synthesis, sucrose degradation: 2, 3
- sucrose synthesis, sucrose degradation, pyrophosphate recycling: 2, 2
- trehalose synthesis: 2, 13
- photorespiration, glycine synthesis: 2, 4
- actyl-coenzyme A synthesis: 2, 7
- fatty acid synthesis: 2, 7
- carbon fixation: 2, 14
- valine synthesis: 2, 3
- AMP synthesis: 2, 4
- im-/export: 2, 0
- starch degradation, sucrose degradation: 1, 1
- pyruvate decarboxylation, tricarboxylic acid cycle: 1, 3
- tricarboxylic acid cycle, oxidative phosphorylation: 1, 12
- PRPP synthesis: 1, 4
- TRX recycling: 1, 4
- arginine synthesis, UMP synthesis: 1, 2
- arginine synthesis, IMP synthesis, AMP synthesis: 1, 1
- asparagine synthesis, lysine synthesis, methionine synthesis: 1, 3
- isoleucine synthesis, leucine synthesis, valine synthesis: 1, 2
- lysine synthesis, methionine synthesis, threonine synthesis: 1, 6
- phenylalanine synthesis: 1, 6
- serine racemization: 1, 1
- threonine synthesis: 1, 3
- tyrosine synthesis: 1, 1
- CTP synthesis: 1, 5
- biomass reaction: 1, 0

Biomass reaction Light limiting biomass: 294.862 Starch, X+2 glucose units [chloroplast] + 2.60958 Maltose [cytosol] + 18.4787 Glucose [cytosol] + 0.58559 Adenosine triphosphate [cytosol] + 0.61307 Uridine triphosphate [cytosol] + 30.6684 Sucrose [cytosol] + 12.0349 Fructose [cytosol] + 0.57736 Trehalose [cytosol] + 363.883 Cellulose, 2 repeat units [cytosol] + 0.98709 Succinate [mitochondrion] + 67.2073 Fumarate [mitochondrion] + 50.9964 Malate [mitochondrion] + 0.37924 Shikimate [chloroplast] + 779.97 Malonyl-acyl-carrier-protein [chloroplast] + 1.58654 Ornithine [chloroplast] + 51.2643 Glutamine [cytosol] + 101.038 Aspartate [cytosol] + 116.394 Glutamate [cytosol] + 70.5431 Asparagine [cytosol] + 147.499 Serine [cytosol] + 31.1176 Cysteine [cytosol] + 0.09401 GABA, 4-Aminobutyrate [cytosol] + 136.683 Threonine [cytosol] + 273.483 Glycine [cytosol] + 33.615 Methionine [cytosol] + 2.84043 Urea [mitochondrion] + 108.037 Proline [cytosol] + 0.49638 Cytidine triphosphate [cytosol] + 0.40478 Guanosine triphosphate [cytosol] + 0.68091 2-Deoxyadenosine 5-triphosphate [cytosol] + 0.40366 2-Deoxycytidine 5-triphosphate [cytosol] + 0.37141 2-Deoxyguanosine 5-triphosphate [cytosol] + 0.69281 2-Deoxythymidine 5-triphosphate [cytosol] + 230.671 Alanine [cytosol] + 74.6825 Arginine [cytosol] + 103.594 Lysine [cytosol] + 33.2443 Histidine [cytosol] + 89.8269 Isoleucine [cytosol] + 158.771 Leucine [cytosol] + 66.6617 Phenylalanine [cytosol] + 16.871 Tryptophan [cytosol] + 47.0292 Tyrosine [cytosol] + 146.269 Valine [cytosol] => 3125.54 H+, proton [chloroplast] + 779.97 Acyl-carrier protein [chloroplast]